Transport, extracellular in Staphylococcus aureus subsp aureus DSM 20231 (part 2 of 2)
Subsystem of AGORA2 Staphylococcus aureus subsp aureus DSM 20231, a genome-scale metabolic model of Staphylococcus aureus subsp aureus DSM 20231, version 2.01. It holds 191 reactions and 151 genes.

89. Glycyl-L-proline transport via ABC system
   ATP [cytosol] + Glycylproline [extracellular space] + Water [cytosol] => ADP [cytosol] + Glycylproline [cytosol] + proton [cytosol] + hydrogenphosphate [cytosol]
   Genes: (AA076_RS04845 or AA076_RS04865) or (AA076_RS04835 or AA076_RS04875) or (AA076_RS04840 or AA076_RS04860) or AA076_RS12655 or (AA076_RS04850 or AA076_RS04855 or AA076_RS00950)

90. Glycyl-L-tyrosine transport via ABC system
   ATP [cytosol] + Glycyl-L-tyrosine [extracellular space] + Water [cytosol] => ADP [cytosol] + Glycyl-L-tyrosine [cytosol] + proton [cytosol] + hydrogenphosphate [cytosol]
   Genes: (AA076_RS04845 or AA076_RS04865) or (AA076_RS04835 or AA076_RS04875) or (AA076_RS04860 or AA076_RS04840) or AA076_RS12655 or (AA076_RS04850 or AA076_RS04855 or AA076_RS00950)

91. Glycine Reversible Transport via Proton Symport
   Glycine [extracellular space] + proton [extracellular space] <=> Glycine [cytosol] + proton [cytosol]
   Genes: 1241616.3.1151_7.peg or 1241616.3.1806_7.peg

92. H2O Transport via Diffusion
   Water [extracellular space] <=> Water [cytosol]

93. h2s transport (diffusion)
   Hydrogen sulfide [extracellular space] <=> Hydrogen sulfide [cytosol]

94. Heme transport via ABC system, EC 3.6.3.41
   ATP [cytosol] + Water [cytosol] + Protoheme [extracellular space] => ADP [cytosol] + proton [cytosol] + Protoheme [cytosol] + hydrogenphosphate [cytosol]
   Genes: (AA076_RS05100 or AA076_RS11070 or AA076_RS00330) and AA076_RS11065 and AA076_RS11060

95. Mercury (Hg+2) ABC transporter
   ATP [cytosol] + Water [cytosol] + Hg2+ [cytosol] => ADP [cytosol] + proton [cytosol] + Hg2+ [extracellular space] + hydrogenphosphate [cytosol]
   Genes: AA076_RS13155 or AA076_RS14100

96. Transport of L-Histidine by Y+ Transporter
   L-histidine [cytosol] <=> L-histidine [extracellular space]
   Genes: 1241616.3.1681_16.peg

97. Hydroxymethylpyrimidine transport via ABC
   4-Amino-5-hydroxymethyl-2-methylpyrimidine [extracellular space] + ATP [cytosol] + Water [cytosol] => 4-Amino-5-hydroxymethyl-2-methylpyrimidine [cytosol] + ADP [cytosol] + proton [cytosol] + hydrogenphosphate [cytosol]
   Genes: 1241616.3.536_29.peg or 1241616.3.537_26.peg

98. L-isoleucine reversible transport via proton symport
   proton [extracellular space] + L-isoleucine [extracellular space] <=> proton [cytosol] + L-isoleucine [cytosol]
   Genes: AA076_RS00710 or AA076_RS07115 or AA076_RS01365

99. Transport of L-Isoleucine  via Sodium Symport
   L-isoleucine [extracellular space] + Sodium [extracellular space] => L-isoleucine [cytosol] + Sodium [cytosol]
   Genes: 1241616.3.2216_27.peg or 1241616.3.2338_27.peg

100. Inosine Transport in via Proton Symport, Reversible
   proton [extracellular space] + Inosine [extracellular space] <=> proton [cytosol] + Inosine [cytosol]
   Genes: AA076_RS02495

101. Lactose transport via PEP:Pyr PTS, EC 2.8.3.1
   Lactose [extracellular space] + Phosphoenolpyruvate [cytosol] => Lactose 6-phosphate [cytosol] + Pyruvate [cytosol]
   Genes: AA076_RS11155 or AA076_RS11160 or AA076_RS11155

102. L-leucine reversible transport via proton symport
   proton [extracellular space] + L-leucine [extracellular space] <=> proton [cytosol] + L-leucine [cytosol]
   Genes: AA076_RS01365 or AA076_RS07115 or AA076_RS00710

103. Transport of L-Leucine via Sodium Symport
   L-leucine [extracellular space] + Sodium [extracellular space] => L-leucine [cytosol] + Sodium [cytosol]
   Genes: 1241616.3.2216_27.peg or 1241616.3.2338_27.peg

104. L-lysine transport out via proton antiport (cytoplasm to extracellular)
   proton [extracellular space] + L-lysine [cytosol] => proton [cytosol] + L-lysine [extracellular space]
   Genes: AA076_RS04015

105. L-Lactate Reversible Transport via Proton Symport
   proton [extracellular space] + L-lactate [extracellular space] <=> proton [cytosol] + L-lactate [cytosol]
   Genes: AA076_RS12085 or AA076_RS00305

106. na1[c]/malate symporter
   L-malate [extracellular space] + Sodium [extracellular space] <=> L-malate [cytosol] + Sodium [cytosol]
   Genes: AA076_RS13900

107. L-malate reversible transport via proton symport
   proton [extracellular space] + L-malate [extracellular space] <=> proton [cytosol] + L-malate [cytosol]
   Genes: AA076_RS13900

108. maltohexaose transport via ABC system
   ATP [cytosol] + Water [cytosol] + Maltohexaose [extracellular space] => ADP [cytosol] + proton [cytosol] + Maltohexaose [cytosol] + hydrogenphosphate [cytosol]
   Genes: AA076_RS00830 or AA076_RS00835 or AA076_RS00820 or AA076_RS00825

109. Maltotriose transport via ABC system, EC 3.6.3
   ATP [cytosol] + Water [cytosol] + maltotriose [extracellular space] => ADP [cytosol] + proton [cytosol] + maltotriose [cytosol] + hydrogenphosphate [cytosol]
   Genes: AA076_RS00835 and AA076_RS00825 and AA076_RS00830 and AA076_RS00820

110. maltose transport via ABC system, EC 3.6.3.19
   ATP [cytosol] + Water [cytosol] + Maltose [extracellular space] => ADP [cytosol] + proton [cytosol] + Maltose [cytosol] + hydrogenphosphate [cytosol]
   Genes: AA076_RS00820 or AA076_RS00820 or (AA076_RS00825 and AA076_RS00830 and AA076_RS00835)

111. maltose transport via PEP:Pyr PTS
   Maltose [extracellular space] + Phosphoenolpyruvate [cytosol] => Maltose 6-phosphate [cytosol] + Pyruvate [cytosol]
   Genes: AA076_RS00985 and AA076_RS05340 and unknown gene and AA076_RS00985

112. Mannose-6-phosphate transport via phosphate antiport
   D-Mannose 6-phosphate [extracellular space] + 2 hydrogenphosphate [cytosol] => D-Mannose 6-phosphate [cytosol] + 2 hydrogenphosphate [extracellular space]
   Genes: AA076_RS00860

113. mannose transport via ABC transporter
   ATP [cytosol] + Water [cytosol] + D-Mannose [extracellular space] => ADP [cytosol] + proton [cytosol] + D-Mannose [cytosol] + hydrogenphosphate [cytosol]

114. D-mannose transport via PEP:Pyr PTS
   D-Mannose [extracellular space] + Phosphoenolpyruvate [cytosol] => D-Mannose 6-phosphate [cytosol] + Pyruvate [cytosol]
   Genes: AA076_RS13635 and AA076_RS13635 and AA076_RS05340 and unknown gene and AA076_RS13635

115. L-methionyl-L-alanine transport via ABC system
   ATP [cytosol] + Water [cytosol] + L-methionyl-L-alanine [extracellular space] => ADP [cytosol] + proton [cytosol] + L-methionyl-L-alanine [cytosol] + hydrogenphosphate [cytosol]
   Genes: (AA076_RS04865 or AA076_RS04845) or (AA076_RS04875 or AA076_RS04835) or (AA076_RS04860 or AA076_RS04840) or AA076_RS12655 or (AA076_RS04850 or AA076_RS04855 or AA076_RS00950)

116. D-methionine transport via ABC system
   ATP [cytosol] + Water [cytosol] + D-Methionine [extracellular space] => ADP [cytosol] + proton [cytosol] + D-Methionine [cytosol] + hydrogenphosphate [cytosol]
   Genes: unknown gene and (AA076_RS02070 or AA076_RS04085) and (AA076_RS02075 or AA076_RS04090)

117. L-methionine S-oxide transport via ABC system
   ATP [cytosol] + Water [cytosol] + L-Methionine Sulfoxide [extracellular space] => ADP [cytosol] + proton [cytosol] + L-Methionine Sulfoxide [cytosol] + hydrogenphosphate [cytosol]
   Genes: unknown gene and (AA076_RS02070 or AA076_RS04085) and (AA076_RS04090 or AA076_RS02075)

118. L-methionine R-oxide transport via ABC system
   ATP [cytosol] + Water [cytosol] + L-methionine-R-sulfoxide [extracellular space] => ADP [cytosol] + proton [cytosol] + L-methionine-R-sulfoxide [cytosol] + hydrogenphosphate [cytosol]
   Genes: (AA076_RS04090 or AA076_RS02075) and unknown gene and (AA076_RS02070 or AA076_RS04085)

119. L-methionine transport via ABC system
   ATP [cytosol] + Water [cytosol] + L-methionine [extracellular space] => ADP [cytosol] + proton [cytosol] + L-methionine [cytosol] + hydrogenphosphate [cytosol]
   Genes: 1241616.3.2048_28.peg or 1241616.3.2049_27.peg or 1241616.3.2050_26.peg or 1241616.3.2471_23.peg or 1241616.3.2473_25.peg or 1241616.3.304_23.peg or 1241616.3.306_25.peg

120. L-methionine reversible transport via proton symport
   proton [extracellular space] + L-methionine [extracellular space] <=> proton [cytosol] + L-methionine [cytosol]
   Genes: 1241616.3.1691.peg

121. Menaquinone Secretion/ Uptake (Menaquinone 8)
   Menaquinone 8 [cytosol] <=> Menaquinone 8 [extracellular space]

122. mannitol transport via PEP:Pyr PTS
   D-Mannitol [extracellular space] + Phosphoenolpyruvate [cytosol] => D-Mannitol 1-phosphate [cytosol] + Pyruvate [cytosol]
   Genes: AA076_RS10925 and AA076_RS10915 and unknown gene and AA076_RS05340 and AA076_RS10915

123. manganese transport via ABC system, EC 3.6.3.35
   ATP [cytosol] + Water [cytosol] + Mn2+ [extracellular space] => ADP [cytosol] + proton [cytosol] + Mn2+ [cytosol] + hydrogenphosphate [cytosol]
   Genes: AA076_RS03105 and unknown gene and AA076_RS03095 and AA076_RS03100

124. manganese transport in via proton symport
   proton [extracellular space] + Mn2+ [extracellular space] => proton [cytosol] + Mn2+ [cytosol]
   Genes: AA076_RS05455

125. Menaquinone 7 secretion
   Menaquinone 7 [cytosol] => Menaquinone 7 [extracellular space]

126. Nicotinic acid transport by proton symport reversible
   proton [cytosol] + Nicotinate [cytosol] <=> proton [extracellular space] + Nicotinate [extracellular space]

127. sodium transport out via proton antiport
   proton [extracellular space] + Sodium [cytosol] => proton [cytosol] + Sodium [extracellular space]
   Genes: (AA076_RS04945 or AA076_RS03090 or AA076_RS12490) or ((AA076_RS12490 or AA076_RS04945 or AA076_RS03090) and AA076_RS11730)

128. Nicotinamide transport by proton symport reversible
   proton [cytosol] + Nicotinamide [cytosol] <=> proton [extracellular space] + Nicotinamide [extracellular space]

129. Transport of Ammonium ion, EC 3.2.1.18
   Ammonium [extracellular space] <=> Ammonium [cytosol]

130. nickel transport via ABC system, EC 3.6.3.24
   ATP [cytosol] + Water [cytosol] + nickel [extracellular space] => ADP [cytosol] + proton [cytosol] + nickel [cytosol] + hydrogenphosphate [cytosol]
   Genes: AA076_RS13915

131. nitrate transport in via proton symport
   proton [extracellular space] + Nitrate [extracellular space] => proton [cytosol] + Nitrate [cytosol]
   Genes: AA076_RS12195

132. nitrate transport in via nitrite antiport
   Nitrite [cytosol] + Nitrate [extracellular space] => Nitrite [extracellular space] + Nitrate [cytosol]
   Genes: 1241616.3.1755_9.peg

133. O2 transport in via diffusion
   O2 [extracellular space] => O2 [cytosol]

134. Lead (Pb+2) ABC transporter
   ATP [cytosol] + Water [cytosol] + Lead [cytosol] => ADP [cytosol] + proton [cytosol] + Lead [extracellular space] + hydrogenphosphate [cytosol]
   Genes: AA076_RS13155 or AA076_RS14100

135. pimelate transport via diffusion, reversible
   Pimelate [extracellular space] <=> Pimelate [cytosol]

136. phosphate transport via ABC system, EC 3.6.3.27
   ATP [cytosol] + Water [cytosol] + hydrogenphosphate [extracellular space] => ADP [cytosol] + proton [cytosol] + 2 hydrogenphosphate [cytosol]
   Genes: AA076_RS07010 and AA076_RS07000 and AA076_RS07005 and AA076_RS06995

137. PIt6b irreversible
   proton [extracellular space] + hydrogenphosphate [extracellular space] => proton [cytosol] + hydrogenphosphate [cytosol]
   Genes: AA076_RS03265

138. PIt7ir
   3 Sodium [extracellular space] + hydrogenphosphate [extracellular space] => 3 Sodium [cytosol] + hydrogenphosphate [cytosol]
   Genes: AA076_RS00280

139. Pantothenate sodium symporter
   Sodium [extracellular space] + (R)-Pantothenate [extracellular space] => Sodium [cytosol] + (R)-Pantothenate [cytosol]
   Genes: 1241616.3.1354_1.peg

140. Diphosphate export via proton symport
   proton [cytosol] + Diphosphate [cytosol] => proton [extracellular space] + Diphosphate [extracellular space]
   Genes: AA076_RS03265

141. Transport of Proline via Pat4
   L-proline [extracellular space] <=> L-proline [cytosol]
   Genes: AA076_RS02760

142. L proline transport in via proton symport
   proton [extracellular space] + L-proline [extracellular space] => proton [cytosol] + L-proline [cytosol]
   Genes: AA076_RS02760

143. Na+/Proline-L Symporter
   Sodium [extracellular space] + L-proline [extracellular space] => Sodium [cytosol] + L-proline [cytosol]
   Genes: AA076_RS09940

144. Putrescine-ABC transport, EC 3.6.3.31
   ATP [cytosol] + Water [cytosol] + Putrescine [extracellular space] => ADP [cytosol] + proton [cytosol] + hydrogenphosphate [cytosol] + Putrescine [cytosol]
   Genes: AA076_RS05425 and AA076_RS05440 and unknown gene and AA076_RS05430 and unknown genes and AA076_RS05435

145. riboflavin transport in via proton symport reversible
   proton [extracellular space] + Riboflavin [extracellular space] <=> proton [cytosol] + Riboflavin [cytosol]
   Genes: AA076_RS07540

146. salicin transport via PEP:Pyr PTS
   Phosphoenolpyruvate [cytosol] + Salicin [extracellular space] => Pyruvate [cytosol] + Salicin 6-phosphate [cytosol]
   Genes: AA076_RS05340 and unknown genes

147. D sorbitol transport via PEPPyr PTS
   Phosphoenolpyruvate [cytosol] + D-glucitol [extracellular space] => Pyruvate [cytosol] + D-Sorbitol 6-phosphate [cytosol]
   Genes: unknown gene and AA076_RS05340 and unknown genes

148. L-serine reversible transport via proton symport
   proton [extracellular space] + L-serine [extracellular space] <=> proton [cytosol] + L-serine [cytosol]
   Genes: AA076_RS12485 or AA076_RS08595

149. Siroheme transport via ABC system
   ATP [cytosol] + Water [cytosol] + Siroheme [extracellular space] => ADP [cytosol] + proton [cytosol] + hydrogenphosphate [cytosol] + Siroheme [cytosol]

150. sulfate transport in via proton symport
   proton [extracellular space] + sulfate [extracellular space] <=> proton [cytosol] + sulfate [cytosol]

151. spermidine transport via ABC system, EC 3.6.3.31
   ATP [cytosol] + Water [cytosol] + Spermidine [extracellular space] => ADP [cytosol] + proton [cytosol] + hydrogenphosphate [cytosol] + Spermidine [cytosol]
   Genes: unknown genes and AA076_RS05435 and AA076_RS05430 and unknown gene and AA076_RS05440 and AA076_RS05425

152. succinate transport via proton symport
   proton [extracellular space] + Succinate [extracellular space] <=> proton [cytosol] + Succinate [cytosol]

153. sucrose transport via PEP:Pyr PTS, EC 2.7.1.69
   Phosphoenolpyruvate [cytosol] + Sucrose [extracellular space] => Pyruvate [cytosol] + Sucrose 6-phosphate [cytosol]
   Genes: AA076_RS12150 and AA076_RS05340 and unknown gene and AA076_RS12150

154. Thymidine Transport in via Proton Symport Reversible
   proton [extracellular space] + Thymidine [extracellular space] <=> proton [cytosol] + Thymidine [cytosol]
   Genes: AA076_RS02495

155. Thymidine Transport in via Sodium Symport
   Sodium [extracellular space] + Thymidine [extracellular space] => Sodium [cytosol] + Thymidine [cytosol]
   Genes: AA076_RS01405

156. thiamine transport via ABC system
   ATP [cytosol] + Water [cytosol] + Thiamin [extracellular space] => ADP [cytosol] + proton [cytosol] + hydrogenphosphate [cytosol] + Thiamin [cytosol]

157. Thiamine Transprot (Passive - Red Blood Cell)
   Thiamin [extracellular space] <=> Thiamin [cytosol]

158. Trimethylamine N-oxide transport via proton symport, reversible
   proton [extracellular space] + Trimethylamine N-oxide [extracellular space] <=> proton [cytosol] + Trimethylamine N-oxide [cytosol]

159. Trimethylamine transport via proton symport, reversible
   proton [extracellular space] + trimethylamine [extracellular space] <=> proton [cytosol] + trimethylamine [cytosol]

160. trehalose transport via PEP:Pyr PTS, EC 2.7.1.69
   Phosphoenolpyruvate [cytosol] + Trehalose [extracellular space] => Pyruvate [cytosol] + alpha,alpha-Trehalose 6-phosphate [cytosol]
   Genes: AA076_RS02130 and unknown gene and AA076_RS05340 and AA076_RS02130

161. uracil transport in via proton symport
   proton [extracellular space] + uracil [extracellular space] => proton [cytosol] + uracil [cytosol]
   Genes: AA076_RS05965

162. Urea Transport via Facilitate Diffusion
   Urea [extracellular space] <=> Urea [cytosol]
   Genes: AA076_RS11655

163. Uridine Transport in via Proton Symport Reversible
   proton [extracellular space] + Uridine [extracellular space] <=> proton [cytosol] + Uridine [cytosol]
   Genes: AA076_RS02495

164. Uridine Transport in via Sodium Symport
   Sodium [extracellular space] + Uridine [extracellular space] => Sodium [cytosol] + Uridine [cytosol]
   Genes: AA076_RS01405

165. L-valine reversible transport via proton symport
   proton [extracellular space] + L-valine [extracellular space] <=> proton [cytosol] + L-valine [cytosol]
   Genes: AA076_RS01365 or AA076_RS07115 or AA076_RS00710

166. L-Valine Transport in via Sodium Symport
   Sodium [extracellular space] + L-valine [extracellular space] => Sodium [cytosol] + L-valine [cytosol]
   Genes: 1241616.3.2216_27.peg or 1241616.3.2338_27.peg

167. xanthine transport in via proton symport
   proton [extracellular space] + Xanthine [extracellular space] => proton [cytosol] + Xanthine [cytosol]
   Genes: 1241616.3.2419.peg

168. zinc transport via ABC system, EC 3.6.3.5
   ATP [cytosol] + Water [cytosol] + Zinc [extracellular space] => ADP [cytosol] + proton [cytosol] + hydrogenphosphate [cytosol] + Zinc [cytosol]
   Genes: AA076_RS07910 and AA076_RS07905 and unknown gene

169. Major Facilitator (Mfs) Tcdb:2.A.18.6.3
   L-glutamate [extracellular space] + Sodium [extracellular space] => L-glutamate [cytosol] + Sodium [cytosol]
   Genes: AA076_RS11965

170. Free Diffusion
   formaldehyde [extracellular space] <=> formaldehyde [cytosol]

171. Major Facilitator(MFS) TCDB:2.A.1.14.6
   Chloride [extracellular space] <=> Chloride [cytosol]

172. 7-Aminoclonazepam transport, reversible, hypothetical reaction
   7-Aminoclonazepam [extracellular space] <=> 7-Aminoclonazepam [cytosol]

173. 7-Amino Nitrozepam transport, reversible, hypothetical reaction
   7-Amino Nitrozepam [extracellular space] <=> 7-Amino Nitrozepam [cytosol]

174. Chloramphenicol transport, reversible, hypothetical reaction
   Chloramphenicol [extracellular space] <=> Chloramphenicol [cytosol]

175. Clonazepam transport, reversible, hypothetical reaction
   Clonazepam [extracellular space] <=> Clonazepam [cytosol]

176. Nitrosochloramphenicol transport, reversible, hypothetical reaction
   Nitrosochloramphenicol [extracellular space] <=> Nitrosochloramphenicol [cytosol]

177. Nitrazepam transport, reversible, hypothetical reaction
   Nitrazepam, Benzalin, Neozepam [extracellular space] <=> Nitrazepam, Benzalin, Neozepam [cytosol]

178. Adenosylcobalamin transport via ABC system
   Adenosylcobalamin [extracellular space] + ATP [cytosol] + Water [cytosol] => Adenosylcobalamin [cytosol] + ADP [cytosol] + proton [cytosol] + hydrogenphosphate [cytosol]
   Genes: 1241616.3.103_55.peg or 1241616.3.1547_55.peg

179. Release of B12 by SIMPle Diffusion
   Adenosylcobalamin [cytosol] => Adenosylcobalamin [extracellular space]

180. Cob(1)alamin transport via ABC system, EC 3.6.3.33
   ATP [cytosol] + Cob(I)alamin [extracellular space] + Water [cytosol] => ADP [cytosol] + Cob(I)alamin [cytosol] + proton [cytosol] + hydrogenphosphate [cytosol]

181. Cobalamin secretion
   Cob(I)alamin [cytosol] => Cob(I)alamin [extracellular space]

182. Copper transport via ABC system, EC 3.6.3.4
   ATP [cytosol] + Cu2+ [extracellular space] + Water [cytosol] => ADP [cytosol] + Cu2+ [cytosol] + proton [cytosol] + hydrogenphosphate [cytosol]
   Genes: AA076_RS14100 or AA076_RS13155

183. Copper export via ATPase, EC 3.6.3, 3.6.3.4
   ATP [cytosol] + Cu2+ [cytosol] + Water [cytosol] => ADP [cytosol] + Cu2+ [extracellular space] + proton [cytosol] + hydrogenphosphate [cytosol]
   Genes: AA076_RS14100 or AA076_RS13155

184. H+/K+ Gastric/Non-Gastric P-ATPase And ABC ATPase, EC 3.6.3.10, 3.6.3.12
   ATP [cytosol] + Water [cytosol] + potassium [extracellular space] => ADP [cytosol] + proton [extracellular space] + potassium [cytosol] + hydrogenphosphate [cytosol]
   Genes: AA076_RS10490 or AA076_RS10495 or AA076_RS10485

185. potassium transport via uniport reversible (facilitated diffusion)
   potassium [extracellular space] <=> potassium [cytosol]

186. potassium proton antiporter irreversible
   proton [extracellular space] + potassium [cytosol] => proton [cytosol] + potassium [extracellular space]
   Genes: AA076_RS05360

187. ammonium transport out via K+ antiport
   potassium [cytosol] + Ammonium [extracellular space] => potassium [extracellular space] + Ammonium [cytosol]
   Genes: AA076_RS10280

188. magnesium transport via ABC system, EC 3.6.3.2
   ATP [cytosol] + Water [cytosol] + magnesium [extracellular space] => ADP [cytosol] + proton [cytosol] + magnesium [cytosol] + hydrogenphosphate [cytosol]

189. magnesium transport in/out via permease (no H+)
   magnesium [cytosol] <=> magnesium [extracellular space]
   Genes: AA076_RS11975 or AA076_RS12145

190. D-ribose transport out via ABC system
   ATP [cytosol] + Water [cytosol] + D-ribose [cytosol] => ADP [cytosol] + proton [cytosol] + hydrogenphosphate [cytosol] + D-ribose [extracellular space]
   Genes: unknown gene and AA076_RS01135 and unknown genes

191. D-ribose transport via ABC system, EC 3.6.3.17
   ATP [cytosol] + Water [cytosol] + D-ribose [extracellular space] => ADP [cytosol] + proton [cytosol] + hydrogenphosphate [cytosol] + D-ribose [cytosol]
   Genes: unknown genes and AA076_RS01135 and unknown gene) or AA076_RS01140